One subsystem of 1262836.0 (lanl/friendlyNets), a genome-scale metabolic model of Clostridium sp. CAG:75: 8 reactions and 8 genes.
The model file names no subsystems; reactions are grouped by the subsystem or pathway that their identifiers have in BiGG, VMH, KEGG or MetaCyc, so a group may be only a fragment of its pathway.

reaction | equation | compartment | EC | gene rule | PMID
ATP:4-amino-5-hydroxymethyl-2-methylpyrimidine 5-phosphotransferase | Toxopyrimidine + ATP → 4-Amino-5-phosphomethyl-2-methylpyrimidine + ADP + H+ | cytosol | 2.7.1.49 | CCZ53916.1 | -
ATP:4-amino-2-methyl-5-phosphomethylpyrimidine phosphotransferase | ATP + H+ + 4-Amino-5-phosphomethyl-2-methylpyrimidine → ADP + 4-Amino-2-methyl-5-diphosphomethylpyrimidine | cytosol | 2.7.4.7 | CCZ53916.1 | -
2-methyl-4-amino-5-hydroxymethylpyrimidine-diphosphate:4-methyl-5-(2-phosphoethyl)-thiazole 2-methyl-4-aminopyridine-5-methenyltransferase | 4-Methyl-5--2-phosphoethyl-thiazole + 4-Amino-2-methyl-5-diphosphomethylpyrimidine → Thiamine phosphate + PPi | cytosol | 2.5.1.3 | CCZ53922.1 or CCZ51830.1 | -
thiamine-phosphate diphosphorylase | 2-(2-Carboxy-4-methylthiazol-5-yl)ethyl phosphate + 2 H+ + 4-Amino-2-methyl-5-diphosphomethylpyrimidine → CO2 + PPi + Thiamine phosphate | cytosol | 2.5.1.3 | CCZ53922.1 or CCZ51830.1 | -
thiC (gene name) | S-Adenosyl-L-methionine + AIR ⇌ CO + 5'-Deoxyadenosine + Formate + L-Methionine + H+ + 4-Amino-5-phosphomethyl-2-methylpyrimidine | cytosol | 4.1.99.17 | CCZ53915.1 | -
ATP:thiamine diphosphotransferase | Thiamin + ATP → TPP + AMP + H+ | cytosol | 2.7.6.2 | CCZ52064.1 | -
1-Deoxy-D-xylulose-5-phosphate pyruvate-lyase (carboxylating) | Pyruvate + H+ + Glyceraldehyde3-phosphate → CO2 + 1-deoxy-D-xylulose5-phosphate | cytosol | 2.2.1.7 | CCZ52442.1 or CCZ52027.1 | -
ATP:4-methyl-5-(2-hydroxyethyl)-thiazole 2-phosphotransferase | 4-Methyl-5--2-hydroxyethyl-thiazole + ATP → ADP + H+ + 4-Methyl-5--2-phosphoethyl-thiazole | cytosol | 2.7.1.50 | CCZ53937.1 | -

Subsystem: Thiamine metabolism